AGORA2 Erysipelothrix rhusiopathiae SY1027: Glutamate metabolism
Organism: Erysipelothrix rhusiopathiae SY1027
3 reactions and 2 genes.

- D-Glutamate ⇌ L-glutamate in the cytosol. glutamate racemase (EC 5.1.1.3), encoded by K210_RS03170.
- ATP + L-glutamate + Ammonium → ADP + L-glutamine + H+ + phosphate in the cytosol. Glutamine Synthetase (EC 6.3.1.2), encoded by K210_RS01850.
- L-glutamate + H2O + NADP+ ⇌ 2-Oxoglutarate + H+ + NADPH + Ammonium in the cytosol. glutamate dehydrogenase (NADP) (EC 1.4.1.4), no gene assigned.

Genes: K210_RS01850, K210_RS03170